Galactose metabolism in an organism or community that the file does not name
Subsystem of SRR9222439.asm1 (Gibbons-Lab/2021_microbiome_course_data), a genome-scale metabolic model of an organism or community that the file does not name. It holds 4 reactions and 2 genes.
The model file names no subsystems; reactions are grouped by the subsystem or pathway that their identifiers have in BiGG, VMH, KEGG or MetaCyc, so a group may be only a fragment of its pathway.

- D-Galactose 6-phosphate <=> D-Tagatose 6-phosphate in the cytosol. Galactose-6-phosphate isomerase, encoded by k141_20_21.
- CTP + D-Tagatose 6-phosphate => CDP + H+ + D-Tagatose 1,6-biphosphate in the cytosol. CT6PT, encoded by k141_38_139.
- D-Tagatose 6-phosphate + UTP => H+ + D-Tagatose 1,6-biphosphate + UDP in the cytosol. UT6PT, encoded by k141_38_139.
- Alpha-D-Galactose 1-phosphate + H+ + UTP <=> Diphosphate + UDPgalactose in the cytosol. Galactose 1 phosphate uridylyltransferase (EC 2.7.7.10, 2.7.7.64), no gene assigned.

Genes: k141_38_139, k141_20_21